Opitutus_sp_GAS368 (AuReMe/HoloInteract): pyrimidine deoxyribonucleotides de novo biosynthesis II
Organism: Opitutus sp. GAS368
4 reactions and 4 genes.

reaction | equation | compartment | EC | gene rule | PMID
dUTPase | dUTP + H2O -> H+ + dUMP + diphosphate | cytosol | - | BLU29_RS04435 | -
thymidylate synthase | a 5,10-methylenetetrahydrofolate + dUMP -> dTMP + a 7,8-dihydrofolate | cytosol | - | BLU29_RS08085 | -
dTMP kinase | ATP + dTMP -> ADP + dTDP | cytosol | - | BLU29_RS16280 | -
nucleoside-diphosphate kinase | ATP + dTDP -> dTTP + ADP | cytosol | - | BLU29_RS16890 | -

Genes: BLU29_RS16890, BLU29_RS16280, BLU29_RS04435, BLU29_RS08085